Heme synthesis in Escherichia coli P0299483 3
Subsystem of AGORA2 Escherichia coli P0299483 3, a genome-scale metabolic model of Escherichia coli P0299483 3, version 2.01. It holds 9 reactions and 8 genes.

1. Ferrochelatase, Cytosol (FCLTc)
   Fe2+ + Protoporphyrin → 2 H+ + Protoheme  (cytosol)
   Genes: ECP02994833_RS19700
   MetaNetX MNXR70157

2. Heme O synthase (HEMEOS), EC 2.5.1.-
   Farnesyl diphosphate + H2O + Protoheme → Heme O + Diphosphate  (cytosol)
   Genes: ECP02994833_RS19940
   MetaNetX MNXR83103

3. glutamate-1-semialdehyde aminotransferase (G1SAT), EC 5.4.3.8
   L-Glutamate 1-semialdehyde ⇌ 5-Amino-4-oxopentanoate  (cytosol)
   Genes: ECP02994833_RS21275
   MetaNetX MNXR2422

4. Porphobilinogen Synthase (PPBNGS), EC 4.2.1.24
   2 5-Amino-4-oxopentanoate → 2 H2O + H+ + Porphobilinogen  (cytosol)
   Genes: ECP02994833_RS20230
   Rhea 24067; KEGG R00036; MetaNetX MNXR103095

5. Hydroxymethylbilane Synthase (HMBS), EC 2.5.1.61, 4.3.1.8
   H2O + 4 Porphobilinogen → Hydroxymethylbilane + 4 Ammonium  (cytosol)
   Genes: ECP02994833_RS03145
   Rhea 13188; KEGG R00084; MetaNetX MNXR100658

6. Uroporphyrinogen-Iii Synthase (UPP3S), EC 4.2.1.75
   Hydroxymethylbilane → H2O + Uroporphyrinogen III  (cytosol)
   Genes: ECP02994833_RS03150
   KEGG R03165; MetaNetX MNXR105139

7. Uroporphyrinogen Decarboxylase (Uroporphyrinogen Iii) (UPPDC1), EC 4.1.1.37
   4 H+ + Uroporphyrinogen III → 4 CO2 + Coproporphyrinogen III  (cytosol)
   Genes: ECP02994833_RS05620
   KEGG R03197; MetaNetX MNXR105140

8. Coproporphyrinogen Oxidase (O2 Required) (CPPPGO), EC 1.3.3.3
   Coproporphyrinogen III + 2 H+ + O2 → 2 CO2 + 2 H2O + Protoporphyrinogen IX  (cytosol)
   Genes: ECP02994833_RS09970
   Rhea 18260; KEGG R03220; MetaNetX MNXR96880

9. uroporphyrinogen decarboxylase (uroporphyrinogen I) (UPPDC2b), EC 4.1.1.37
   UroporphyrinogenI + 4 H+ → 4 CO2 + Coproporphyrinogen I  (cytosol)
   Genes: ECP02994833_RS05620
   MetaNetX MNXR5289

Genes: ECP02994833_RS09970, ECP02994833_RS19700, ECP02994833_RS21275, ECP02994833_RS19940, ECP02994833_RS03145, ECP02994833_RS20230, ECP02994833_RS03150, ECP02994833_RS05620